SRR9206025.asm1 (Gibbons-Lab/2021_microbiome_course_data): Nucleotide Metabolism
Organism: an organism or community that the file does not name
47 reactions and 19 genes.
The model file names no subsystems; reactions are grouped by the subsystem or pathway that their identifiers have in BiGG, VMH, KEGG or MetaCyc, so a group may be only a fragment of its pathway.

- AMP + Inorganic triphosphate ⇌ ADP + Diphosphate in the cytosol. Adenylate kinase (Inorganic triphosphate) (EC 2.7.4.3), encoded by k141_97_201.
- AMP + Inorganic triphosphate ⇌ ADP + Diphosphate in the cytosol. Adenylate kinase (Inorganic triphosphate), encoded by k141_97_201.
- 5-amino-1-(5-phospho-D-ribosyl)imidazole + ATP + Bicarbonate → 5-amino-1-(5-phospho-D-ribosyl)imidazole-4-carboxylate + ADP + H+ + Phosphate in the cytosol. NCAIR synthetase and NCAIR mutase, encoded by k141_61_103.
- L-Aspartate + Carbamoyl phosphate → N-Carbamoyl-L-aspartate + H+ + Phosphate in the cytosol. Aspartate carbamoyltransferase, encoded by k141_100_7.
- ATP + Pyridoxamine → ADP + Pyridoxamine 5'-phosphate + H+ in the cytosol. ATP pyridoxal 5'-phosphotransferase, encoded by k141_93_5.
- Cytidine + DTTP ⇌ CMP + DTDP + H+ in the cytosol. DTTP cytidine 5'-phosphotransferase, encoded by k141_127_74.
- CMP + H2O + H+ → Ammonium + UMP in the cytosol. CMP deaminase (EC 3.5.4.12), encoded by k141_107_56 or k141_126_131.
- ATP + Ammonium + UTP → ADP + CTP + 2 H+ + Phosphate in the cytosol. CTP synthase  NH3 (EC 6.3.4.2), encoded by k141_98_132.
- ATP + Cytidine → ADP + CMP + H+ in the cytosol. Cytidine kinase (ATP), encoded by k141_127_74.
- Cytidine + GTP → CMP + GDP + H+ in the cytosol. Cytidine kinase (GTP), encoded by k141_127_74.
- Cytidine + DGTP ⇌ CMP + DGDP + H+ in the cytosol. Cytidylate kinase (dCMP,dGTP), encoded by k141_127_74.
- Cytidine + DATP → CMP + DADP + H+ in the cytosol. DATP cytidine 5'-phosphotransferase, encoded by k141_127_74.
- DATP + Uridine → DADP + UMP + H+ in the cytosol. DATP uridine 5'-phosphotransferase, encoded by k141_127_74.
- Cytidine + DCTP → CMP + DCDP + H+ in the cytosol. DCTP cytidine 5'-phosphotransferase, encoded by k141_127_74.
- DGTP + Uridine → DGDP + UMP + H+ in the cytosol. DGTP uridine 5'-phosphotransferase, encoded by k141_127_74.
- (S)-Dihydroorotate + Nicotinamide adenine dinucleotide → H+ + Nicotinamide adenine dinucleotide - reduced + Orotate in the cytosol. Dihydoorotic acid dehydrogenase NAD, encoded by k141_72_6 and k141_72_7.
- ATP + Deoxyribose → 2-Deoxy-D-ribose 5-phosphate + ADP + H+ in the cytosol. Deoxyribokinase, encoded by k141_92_70.
- DTTP + Uridine → DTDP + UMP + H+ in the cytosol. DTTP uridine 5'-phosphotransferase, encoded by k141_127_74.
- Cytidine + DUTP → CMP + DUDP + H+ in the cytosol. DUTP cytidine 5'-phosphotransferase, encoded by k141_127_74.
- DUTP + H2O → DUMP + Diphosphate + H+ in the cytosol. DUTP diphosphatase, encoded by k141_83_153.
- DUMP + H2O → Deoxyuridine + Phosphate in the cytosol. 5'-nucleotidase (dUMP), encoded by k141_40_66 or k141_61_72.
- ATP + Deoxyuridine → ADP + DUMP + H+ in the cytosol. Deoxyuridine kinase (ATP:Deoxyuridine), encoded by k141_40_66.
- Deoxyuridine + Phosphate ⇌ 2-Deoxy-D-ribose 1-phosphate + Uracil in the cytosol. Deoxyuridine phosphorylase, encoded by k141_36_12.
- Deoxyadenosine + Phosphate ⇌ 2-Deoxy-D-ribose 1-phosphate + Adenine in the cytosol. Purine-nucleoside phosphorylase (Deoxyadenosine), encoded by k141_36_12.
- Deoxyguanosine + Phosphate ⇌ 2-Deoxy-D-ribose 1-phosphate + Guanine in the cytosol. Purine-nucleoside phosphorylase (Deoxyguanosine), encoded by k141_36_12.
- Deoxyinosine + Phosphate ⇌ 2-Deoxy-D-ribose 1-phosphate + Hypoxanthine in the cytosol. Purine-nucleoside phosphorylase (Deoxyinosine), encoded by k141_36_12.
- Inosine + Phosphate ⇌ Hypoxanthine + Alpha-D-Ribose 1-phosphate in the cytosol. Purine-nucleoside phosphorylase (Inosine), encoded by k141_36_12.
- Adenosine + Phosphate ⇌ Adenine + Alpha-D-Ribose 1-phosphate in the cytosol. Purine-nucleoside phosphorylase (Adenosine), encoded by k141_36_12.
- Phosphate + Xanthosine ⇌ Alpha-D-Ribose 1-phosphate + Xanthine in the cytosol. Purine-nucleoside phosphorylase (Xanthosine), encoded by k141_36_12.
- DUTP + Uridine → DUDP + UMP + H+ in the cytosol. DUTP uridine 5'-phosphotransferase, encoded by k141_127_74.
- ATP + L-Glutamate + TRNA (Glu) → AMP + L-Glutamyl-tRNA(Glu) + Diphosphate in the cytosol. Glutamyl-tRNA synthetase, encoded by k141_94_7.
- 5-Methylcytosine + H2O + H+ → Ammonium + Thymine in the cytosol. 5-Methylcytosine aminohydrolase (EC 3.5.4.1), encoded by k141_40_104.
- DITP(4-) + H2O → DIMP C10H12N4O7P + Diphosphate + H+ in the cytosol. Nucleoside triphosphate pyrophosphorylase (ditp), encoded by k141_47_155.
- H2O + XTP → Diphosphate + Xanthosine 5'-phosphate + H+ in the cytosol. Nucleoside triphosphate pyrophosphorylase (xtp), encoded by k141_47_155.
- DGTP + H2O → DGMP + Diphosphate + H+ in the cytosol. Nucleoside triphosphate pyrophosphorylase (dgtp), encoded by k141_47_155.
- GTP + H2O → GMP + Diphosphate + H+ in the cytosol. Nucleoside triphosphate pyrophosphorylase (gtp), encoded by k141_47_155.
- H2O + UTP → Diphosphate + UMP + H+ in the cytosol. Nucleoside triphosphate pyrophosphorylase (utp), encoded by k141_47_155.
- H2O + ITP → IMP + Diphosphate + H+ in the cytosol. Nucleoside triphosphate pyrophosphorylase (itp), encoded by k141_47_155.
- Guanosine + Phosphate → Guanine + Alpha-D-Ribose 1-phosphate in the cytosol. Purine-nucleoside phosphorylase (Guanosine), encoded by k141_36_12.
- ATP + Thymidine → ADP + DTMP + H+ in the cytosol. Thymidine kinase (ATP:thymidine), encoded by k141_40_66.
- Cytidine + UTP → CMP + UDP + H+ in the cytosol. UTP cytidine 5'-phosphotransferase, encoded by k141_127_74.
- DCTP + Uridine → DCDP + UMP + H+ in the cytosol. DCTP uridine 5'-phosphotransferase, encoded by k141_127_74.
- Uridine + UTP → UDP + UMP + H+ in the cytosol. UTP uridine 5'-phosphotransferase, encoded by k141_127_74.
- ATP + Uridine → ADP + UMP + H+ in the cytosol. Uridine kinase (ATP:Uridine), encoded by k141_127_74.
- GTP + Uridine → GDP + UMP + H+ in the cytosol. Uridine kinase (GTP:Uridine), encoded by k141_127_74.
- ITP + Uridine → IDP + UMP + H+ in the cytosol. Uridine kinase (ITP:Uridine), encoded by k141_127_74.
- Cytidine + ITP → CMP + IDP + H+ in the cytosol. ITP cytidine 5'-phosphotransferase, encoded by k141_114_82.

Genes: k141_97_201, k141_61_103, k141_100_7, k141_93_5, k141_127_74, k141_107_56, k141_126_131, k141_98_132, k141_72_6, k141_72_7, k141_92_70, k141_40_66, k141_36_12, k141_83_153, k141_94_7, k141_40_104, k141_61_72, k141_47_155, k141_114_82